A KEGG organism pathway
Organism: Brachyspira pilosicoli P43/6/78 (Prokaryotes > Bacteria > Spirochaetota > Brachyspira)
Genes are placed on KEGG's reference pathway by orthology. The organism may not use every step.
Only part of this genome's gene assignments is listed here.

[Reaction sequence 1]
Step 1: Oxaloacetate + Acetyl-CoA => Citrate. Citrate + CoA <=> Acetyl-CoA + H2O + Oxaloacetate (R00351, EC 2.3.3.1). Catalysed by citrate synthase: BPP43_01195.
Step 2: Citrate => Isocitrate. Citrate <=> cis-Aconitate + H2O (R01325, EC 4.2.1.3). Catalysed by aconitate hydratase: BPP43_01185. Then: Isocitrate <=> cis-Aconitate + H2O (R01900, EC 4.2.1.3). Catalysed by aconitate hydratase: BPP43_01185. Alternatively: Citrate <=> Isocitrate (R01324, EC 4.2.1.3). Catalysed by aconitate hydratase: BPP43_01185.
Step 3: Isocitrate => 2-Oxoglutarate. Isocitrate + NADP+ <=> Oxalosuccinate + NADPH + H+ (R01899, EC 1.1.1.42). Catalysed by isocitrate dehydrogenase: BPP43_01190. Then: Oxalosuccinate <=> 2-Oxoglutarate + CO2 (R00268, EC 1.1.1.42). Catalysed by isocitrate dehydrogenase: BPP43_01190. Alternatively: Isocitrate + NADP+ <=> 2-Oxoglutarate + CO2 + NADPH + H+ (R00267, EC 1.1.1.42). Catalysed by isocitrate dehydrogenase: BPP43_01190.

[Reaction sequence 2]
Step 1: L-Glutamate => N-Acetyl-L-glutamate. Acetyl-CoA + L-Glutamate <=> CoA + N-Acetyl-L-glutamate (R00259, EC 2.3.1.1). Catalysed by glutamate N-acetyltransferase / amino-acid N-acetyltransferase: BPP43_01555, BPP43_09655.
Step 2: N-Acetyl-L-glutamate => N-Acetyl-L-glutamate 5-phosphate. ATP + N-Acetyl-L-glutamate <=> ADP + N-Acetyl-L-glutamate 5-phosphate (R02649, EC 2.7.2.8). Catalysed by acetylglutamate kinase: BPP43_01550.
Step 3: N-Acetyl-L-glutamate 5-phosphate => N-Acetyl-L-glutamate 5-semialdehyde. N-Acetyl-L-glutamate 5-semialdehyde + Orthophosphate + NADP+ <=> N-Acetyl-L-glutamate 5-phosphate + NADPH + H+ (R03443, EC 1.2.1.38). Catalysed by N-acetyl-gamma-glutamyl-phosphate reductase: argC (BPP43_01560).
Step 4: N-Acetyl-L-glutamate 5-semialdehyde => N-Acetylornithine. N-Acetylornithine + 2-Oxoglutarate <=> N-Acetyl-L-glutamate 5-semialdehyde + L-Glutamate (R02283, EC 2.6.1.11). Catalysed by acetylornithine/N-succinyldiaminopimelate aminotransferase: BPP43_01545.
Step 5: N-Acetylornithine => L-Ornithine. N-Acetylornithine + L-Glutamate <=> L-Ornithine + N-Acetyl-L-glutamate (R02282, EC 2.3.1.35). Catalysed by glutamate N-acetyltransferase / amino-acid N-acetyltransferase: BPP43_01555, BPP43_09655.

[Reaction sequence 3]
Step 1: 3-Methyl-2-oxobutanoic acid + Acetyl-CoA => alpha-Isopropylmalate. alpha-Isopropylmalate + CoA <=> Acetyl-CoA + 3-Methyl-2-oxobutanoic acid + H2O (R01213, EC 2.3.3.13). Catalysed by 2-isopropylmalate synthase: BPP43_02140.
Step 2: alpha-Isopropylmalate => (2R,3S)-3-Isopropylmalate. alpha-Isopropylmalate <=> 2-Isopropylmaleate + H2O (R03968, EC 4.2.1.33). Catalysed by 3-isopropylmalate/(R)-2-methylmalate dehydratase large subunit: BPP43_02145; 3-isopropylmalate/(R)-2-methylmalate dehydratase small subunit: BPP43_02150. Then: (2R,3S)-3-Isopropylmalate <=> 2-Isopropylmaleate + H2O (R04001, EC 4.2.1.33). Catalysed by 3-isopropylmalate/(R)-2-methylmalate dehydratase large subunit: BPP43_02145; 3-isopropylmalate/(R)-2-methylmalate dehydratase small subunit: BPP43_02150.
Step 3: (2R,3S)-3-Isopropylmalate => 4-Methyl-2-oxopentanoate. (2R,3S)-3-Isopropylmalate + NAD+ <=> (2S)-2-Isopropyl-3-oxosuccinate + NADH + H+ (R04426, EC 1.1.1.85). Catalysed by 3-isopropylmalate dehydrogenase: BPP43_02155. Then: 4-Methyl-2-oxopentanoate + CO2 <=> (2S)-2-Isopropyl-3-oxosuccinate (R01652). Non-enzymatic.

[Reaction sequence 4 (genes listed for only part of it)]
Step 1: Pyruvate => (S)-2-Acetolactate. (S)-2-Acetolactate + CO2 <=> 2 Pyruvate (R00226, EC 2.2.1.6). Catalysed by acetolactate synthase I/II/III large subunit: BPP43_02125, BPP43_08440; acetolactate synthase I/III small subunit: BPP43_02130.
Step 2: (S)-2-Acetolactate <=> 3-Hydroxy-3-methyl-2-oxobutanoic acid (R05071, EC 1.1.1.86). Catalysed by ketol-acid reductoisomerase: BPP43_02135.
Step 3: 3-Hydroxy-3-methyl-2-oxobutanoic acid => (R)-2,3-Dihydroxy-3-methylbutanoate. (R)-2,3-Dihydroxy-3-methylbutanoate + NADP+ <=> 3-Hydroxy-3-methyl-2-oxobutanoic acid + NADPH + H+ (R04440, EC 1.1.1.86). Catalysed by ketol-acid reductoisomerase: BPP43_02135.
- Alternative to steps 2-3: (S)-2-Acetolactate => (R)-2,3-Dihydroxy-3-methylbutanoate. (R)-2,3-Dihydroxy-3-methylbutanoate + NADP+ <=> (S)-2-Acetolactate + NADPH + H+ (R04439, EC 1.1.1.86). Catalysed by ketol-acid reductoisomerase: BPP43_02135.
Step 4: (R)-2,3-Dihydroxy-3-methylbutanoate => 3-Methyl-2-oxobutanoic acid. (R)-2,3-Dihydroxy-3-methylbutanoate <=> 3-Methyl-2-oxobutanoic acid + H2O (R04441, EC 4.2.1.9). Catalysed by dihydroxy-acid dehydratase: BPP43_00485.
Step 5: 3-Methyl-2-oxobutanoic acid <=> L-Valine. Reaction R01214.
Step 6: New starting compound: 2-Oxobutanoate => (S)-2-Aceto-2-hydroxybutanoate. Pyruvate + 2-Oxobutanoate <=> (S)-2-Aceto-2-hydroxybutanoate + CO2 (R08648, EC 2.2.1.6). Catalysed by acetolactate synthase I/II/III large subunit: BPP43_02125, BPP43_08440; acetolactate synthase I/III small subunit: BPP43_02130.
Step 7: (S)-2-Aceto-2-hydroxybutanoate <=> (R)-3-Hydroxy-3-methyl-2-oxopentanoate (R05069, EC 1.1.1.86). Catalysed by ketol-acid reductoisomerase: BPP43_02135.
Step 8: (R)-3-Hydroxy-3-methyl-2-oxopentanoate => (R)-2,3-Dihydroxy-3-methylpentanoate. (R)-2,3-Dihydroxy-3-methylpentanoate + NADP+ <=> (R)-3-Hydroxy-3-methyl-2-oxopentanoate + NADPH + H+ (R05068, EC 1.1.1.86). Catalysed by ketol-acid reductoisomerase: BPP43_02135.
Step 9: (R)-2,3-Dihydroxy-3-methylpentanoate => (S)-3-Methyl-2-oxopentanoic acid. (R)-2,3-Dihydroxy-3-methylpentanoate <=> (S)-3-Methyl-2-oxopentanoic acid + H2O (R05070, EC 4.2.1.9). Catalysed by dihydroxy-acid dehydratase: BPP43_00485.
Step 10: (S)-3-Methyl-2-oxopentanoic acid <=> L-Isoleucine. Reaction R02199.

[Reaction sequence 5 (genes listed for only part of it)]
Step 1: Pyruvate => (R)-2-Methylmalate. Reaction R07399.
Step 2: (R)-2-Methylmalate => 2-Methylmaleate. (R)-2-Methylmalate <=> 2-Methylmaleate + H2O (R03896, EC 4.2.1.35). Catalysed by 3-isopropylmalate/(R)-2-methylmalate dehydratase large subunit: BPP43_02145; 3-isopropylmalate/(R)-2-methylmalate dehydratase small subunit: BPP43_02150.
Step 3: 2-Methylmaleate => D-erythro-3-Methylmalate. 2-Methylmaleate + H2O <=> D-erythro-3-Methylmalate (R03898, EC 4.2.1.35). Catalysed by 3-isopropylmalate/(R)-2-methylmalate dehydratase large subunit: BPP43_02145; 3-isopropylmalate/(R)-2-methylmalate dehydratase small subunit: BPP43_02150.
Step 4: D-erythro-3-Methylmalate => 2-Oxobutanoate. 2-Oxobutanoate + CO2 + NADH + H+ <=> D-erythro-3-Methylmalate + NAD+ (R00994, EC 1.1.1.85). Catalysed by 3-isopropylmalate dehydrogenase: BPP43_02155.

[Further reactions]
- L-Aspartate => 4-Phospho-L-aspartate. ATP + L-Aspartate <=> ADP + 4-Phospho-L-aspartate (R00480, EC 2.7.2.4). Catalysed by aspartate kinase: BPP43_10370.
- 4-Phospho-L-aspartate => L-Aspartate 4-semialdehyde. L-Aspartate 4-semialdehyde + Orthophosphate + NADP+ <=> 4-Phospho-L-aspartate + NADPH + H+ (R02291, EC 1.2.1.11). Catalysed by aspartate-semialdehyde dehydrogenase: BPP43_09265.
- Links 2-Oxoglutarate + L-Phenylalanine and L-Glutamate + Phenylpyruvate. L-Phenylalanine + 2-Oxoglutarate <=> Phenylpyruvate + L-Glutamate (R00694, EC 2.6.1.1). Catalysed by aspartate aminotransferase: BPP43_01730.
- Links 2-Oxoglutarate + L-Tyrosine and L-Glutamate + 3-(4-Hydroxyphenyl)pyruvate. L-Tyrosine + 2-Oxoglutarate <=> 3-(4-Hydroxyphenyl)pyruvate + L-Glutamate (R00734, EC 2.6.1.1). Catalysed by aspartate aminotransferase: BPP43_01730.
- 2-Oxoglutarate => Succinyl-CoA. 2 Reduced ferredoxin + Succinyl-CoA + CO2 + 2 H+ <=> 2 Oxidized ferredoxin + 2-Oxoglutarate + CoA (R01197, EC 1.2.7.11, 1.2.7.3). Catalysed by 2-oxoglutarate/2-oxoacid ferredoxin oxidoreductase subunit alpha: BPP43_07680; 2-oxoglutarate/2-oxoacid ferredoxin oxidoreductase subunit beta: BPP43_07675; 2-oxoglutarate ferredoxin oxidoreductase subunit delta: BPP43_07685; 2-oxoglutarate ferredoxin oxidoreductase subunit gamma: BPP43_07670.
- Pyruvate => Acetyl-CoA. 2 Reduced ferredoxin + Acetyl-CoA + CO2 + 2 H+ <=> 2 Oxidized ferredoxin + Pyruvate + CoA (R01196, EC 1.2.7.1, 1.2.7.11). Catalysed by pyruvate ferredoxin oxidoreductase alpha subunit: BPP43_10400; pyruvate ferredoxin oxidoreductase gamma subunit: BPP43_10395; 2-oxoglutarate/2-oxoacid ferredoxin oxidoreductase subunit alpha: BPP43_07680; 2-oxoglutarate/2-oxoacid ferredoxin oxidoreductase subunit beta: BPP43_07675.
- 2-Oxobutanoate => Propanoyl-CoA. 2 Oxidized ferredoxin + 2-Oxobutanoate + CoA <=> 2 Reduced ferredoxin + Propanoyl-CoA + CO2 + 2 H+ (R01199, EC 1.2.7.1). Catalysed by pyruvate ferredoxin oxidoreductase alpha subunit: BPP43_10400; pyruvate ferredoxin oxidoreductase gamma subunit: BPP43_10395.
- Oxaloacetate <=> L-Aspartate. L-Aspartate + 2-Oxoglutarate <=> Oxaloacetate + L-Glutamate (R00355, EC 2.6.1.1). Catalysed by aspartate aminotransferase: BPP43_01730.
- alpha-Isopropylmalate => (2R,3S)-3-Isopropylmalate. (2R,3S)-3-Isopropylmalate <=> alpha-Isopropylmalate (R10170, EC 4.2.1.33). Catalysed by 3-isopropylmalate/(R)-2-methylmalate dehydratase large subunit: BPP43_02145; 3-isopropylmalate/(R)-2-methylmalate dehydratase small subunit: BPP43_02150.
- (2R,3S)-3-Isopropylmalate => 4-Methyl-2-oxopentanoate. (2R,3S)-3-Isopropylmalate + NAD+ <=> 4-Methyl-2-oxopentanoate + CO2 + NADH + H+ (R10052, EC 1.1.1.85). Catalysed by 3-isopropylmalate dehydrogenase: BPP43_02155.
- 2-(2'-Methylthio)ethylmalic acid <=> 3-(2'-Methylthio)ethylmalic acid (R08620, EC 4.2.1.170). Catalysed by 3-isopropylmalate/(R)-2-methylmalate dehydratase large subunit: BPP43_02145.
- 2-(3'-Methylthio)propylmalic acid <=> 3-(3'-Methylthio)propylmalic acid (R08624, EC 4.2.1.170). Catalysed by 3-isopropylmalate/(R)-2-methylmalate dehydratase large subunit: BPP43_02145.
- 2-(4'-Methylthio)butylmalic acid <=> 3-(4'-Methylthio)butylmalic acid (R08628, EC 4.2.1.170). Catalysed by 3-isopropylmalate/(R)-2-methylmalate dehydratase large subunit: BPP43_02145.
- 2-(5'-Methylthio)pentylmalic acid <=> 3-(5'-Methylthio)pentylmalic acid (R08634, EC 4.2.1.170). Catalysed by 3-isopropylmalate/(R)-2-methylmalate dehydratase large subunit: BPP43_02145.
- 2-(6'-Methylthio)hexylmalic acid <=> 3-(6'-Methylthio)hexylmalic acid (R08641, EC 4.2.1.170). Catalysed by 3-isopropylmalate/(R)-2-methylmalate dehydratase large subunit: BPP43_02145.
- 2-(7'-Methylthio)heptylmalic acid <=> 3-(7'-Methylthio)heptylmalic acid (R08645, EC 4.2.1.170). Catalysed by 3-isopropylmalate/(R)-2-methylmalate dehydratase large subunit: BPP43_02145.

This pathway is 2-Oxocarboxylic acid metabolism - Brachyspira pilosicoli P43/6/78.
KEGG pathway bpip01210
Class: Pathway map

[Modules complete in this genome]
- Ornithine biosynthesis, glutamate => ornithine (M00028)
- Citrate cycle, first carbon oxidation, oxaloacetate => 2-oxoglutarate (M00010)
- Leucine biosynthesis, 2-oxoisovalerate => 2-oxoisocaproate (M00432)
